One subsystem of SRR9220099.asm1 (Gibbons-Lab/2021_microbiome_course_data), a genome-scale metabolic model of an organism or community that the file does not name: 5 reactions and 5 genes.
The model file names no subsystems; reactions are grouped by the subsystem or pathway that their identifiers have in BiGG, VMH, KEGG or MetaCyc, so a group may be only a fragment of its pathway.

1. 3  nucleotidase  guanosine 3  phosphate, EC 3.1.3.6
   Guanosine 3 phosphate + H2O ⇌ Guanosine + Phosphate  (cytosol)
   Genes: k141_98_53

2. Deoxycytidine kinase, EC 2.7.1.145, 2.7.1.213, 2.7.1.74
   ATP + Deoxycytidine → ADP + DCMP + H+  (cytosol)
   Genes: k141_195_26

3. Phosphoribosylformylglycinamidine synthase, EC 6.3.5.3
   ATP + N2-Formyl-N1-(5-phospho-D-ribosyl)glycinamide + L-Glutamine + H2O → ADP + 2-(Formamido)-N1-(5-phospho-D-ribosyl)acetamidine + L-Glutamate + 2 H+ + Phosphate  (cytosol)
   Genes: k141_194_9

4. Phosphoribosylaminoimidazole synthetase, EC 6.3.3.1
   ATP + 2-(Formamido)-N1-(5-phospho-D-ribosyl)acetamidine → ADP + 5-amino-1-(5-phospho-D-ribosyl)imidazole + H+ + Phosphate  (cytosol)
   Genes: k141_27_14

5. Uricase, EC 1.7.3.3
   2 H2O + O2 + Urate → Allantoin + CO2 + Hydrogen peroxide  (cytosol)
   Genes: k141_164_5

Genes: k141_98_53, k141_195_26, k141_27_14, k141_194_9, k141_164_5

Subsystem: Nucleotides and nucleic acids